Fructose and mannose metabolism in an organism or community that the file does not name
Subsystem of Model Exported from COBRA Toolbox (jensenlab/BacterAI), a genome-scale metabolic model of an organism or community that the file does not name. It holds 3 reactions and 3 genes.
The model file names no subsystems; reactions are grouped by the subsystem or pathway that their identifiers have in BiGG, VMH, KEGG or MetaCyc, so a group may be only a fragment of its pathway.

1. ATP:D-fructose-1-phosphate 6-phosphotransferase, EC 2.7.1.56
   ATP + D-fructose-1-phosphate → ADP + H+ + D-fructose-1,6-bisphosphate  (cytosol)
   Genes: SGO_1112

2. beta-D-Fructan fructohydrolase, EC 3.2.1.80
   H2O + Fructan → 2 D-Fructose  (cytosol)
   Genes: SGO_0385

3. D-Mannitol:NAD+ 2-oxidoreductase, EC 4.1.3.3
   N-Acetylneuraminate ⇌ Pyruvate + N-Acetyl-D-mannosamine  (cytosol)
   Genes: SGO_0124